A KEGG organism pathway
Organism: Streptococcus thermophilus ASCC 1275 (Prokaryotes > Bacteria > Bacilli > Streptococcus)
Projected from a reference pathway through KEGG orthologs, so not all of it need apply to this organism.
Only part of this genome's gene assignments is listed here.

[Genes]
- T303_02070: UDP-GlcNAc:undecaprenyl-phosphate/decaprenyl-phosphate GlcNAc-1-phosphate transferase [K02851; EC 2.7.8.33, 2.7.8.35]

Name of this pathway: O-Antigen repeat unit biosynthesis - Streptococcus thermophilus ASCC 1275
KEGG pathway sthe00542
Class: Metabolism > Glycan biosynthesis and metabolism
